One subsystem of Model Exported from COBRA Toolbox (emilpaulitz/PCM), a genome-scale metabolic model of an organism or community that the file does not name: 15 reactions and 9 genes.

1. D-glycerate:NAD+ 2-oxidoreductase, EC 1.1.1.26, 1.1.1.29, 1.1.1.81
   NADH + Hydroxypyruvate + 0.447296 prot_standard → Glycerate + NAD+  (chloroplast)
   Note: Imported from aragem model, gpr from Uniprot

2. GCEA kinase, EC 2.7.1.31
   Adenosine 5-triphosphate + Glycerate + 0.334758 prot_G00306 → Adenosine 5-diphosphate + H+, proton + 3-Phosphoglycerate  (chloroplast)
   Genes: ATws_4_1G72810

3. RuBisCO, EC 4.1.1.39
   O2, oxygen + Ribulose 1,5-bisphosphate + 3 rubisco carboxylation/oxygenation constraint + 1.14905 prot_G00171 + 3.0458 prot_G01584 → 2 H+, proton + 3-Phosphoglycerate + 2-Phosphoglycolate  (chloroplast)
   Genes: ATws_4_CG10370 and ATws_4_1G60170

4. 2-phosphoglycolate phosphohydrolase, EC 3.1.3.18
   H2O, water + 2-Phosphoglycolate + 0.0315963 prot_G01300 → Orthophosphate + Glycolate  (chloroplast)
   Genes: ATws_4_5G36320

5. RuBisCO, EC 4.1.1.39
   O2, oxygen + Ribulose 1,5-bisphosphate + 3 rubisco carboxylation/oxygenation constraint + 1.15257 prot_G01410 + 3.0458 prot_G01652 → 2 H+, proton + 3-Phosphoglycerate + 2-Phosphoglycolate  (chloroplast)
   Genes: ATws_4_CG10550 and ATws_4_5G37700

6. RuBisCO, EC 4.1.1.39
   O2, oxygen + Ribulose 1,5-bisphosphate + 3 rubisco carboxylation/oxygenation constraint + 1.15244 prot_G01270 + 3.0458 prot_G01634 → 2 H+, proton + 3-Phosphoglycerate + 2-Phosphoglycolate  (chloroplast)
   Genes: ATws_4_CG10670 and ATws_4_5G37690

7. RuBisCO, EC 4.1.1.39
   O2, oxygen + Ribulose 1,5-bisphosphate + 3 rubisco carboxylation/oxygenation constraint + 1.15257 prot_G01410 + 3.0458 prot_G01634 → 2 H+, proton + 3-Phosphoglycerate + 2-Phosphoglycolate  (chloroplast)
   Genes: ATws_4_CG10670 and ATws_4_5G37700

8. RuBisCO, EC 4.1.1.39
   O2, oxygen + Ribulose 1,5-bisphosphate + 3 rubisco carboxylation/oxygenation constraint + 1.14905 prot_G00171 + 2.89058 prot_G01560 → 2 H+, proton + 3-Phosphoglycerate + 2-Phosphoglycolate  (chloroplast)
   Genes: ATws_4_CG10480 and ATws_4_1G60170

9. RuBisCO, EC 4.1.1.39
   O2, oxygen + Ribulose 1,5-bisphosphate + 3 rubisco carboxylation/oxygenation constraint + 1.14905 prot_G00171 + 3.0458 prot_G01652 → 2 H+, proton + 3-Phosphoglycerate + 2-Phosphoglycolate  (chloroplast)
   Genes: ATws_4_CG10550 and ATws_4_1G60170

10. RuBisCO, EC 4.1.1.39
   O2, oxygen + Ribulose 1,5-bisphosphate + 3 rubisco carboxylation/oxygenation constraint + 1.14905 prot_G00171 + 3.0458 prot_G01634 → 2 H+, proton + 3-Phosphoglycerate + 2-Phosphoglycolate  (chloroplast)
   Genes: ATws_4_CG10670 and ATws_4_1G60170

11. RuBisCO, EC 4.1.1.39
   O2, oxygen + Ribulose 1,5-bisphosphate + 3 rubisco carboxylation/oxygenation constraint + 1.15244 prot_G01270 + 3.0458 prot_G01584 → 2 H+, proton + 3-Phosphoglycerate + 2-Phosphoglycolate  (chloroplast)
   Genes: ATws_4_CG10370 and ATws_4_5G37690

12. RuBisCO, EC 4.1.1.39
   O2, oxygen + Ribulose 1,5-bisphosphate + 3 rubisco carboxylation/oxygenation constraint + 1.15257 prot_G01410 + 3.0458 prot_G01584 → 2 H+, proton + 3-Phosphoglycerate + 2-Phosphoglycolate  (chloroplast)
   Genes: ATws_4_CG10370 and ATws_4_5G37700

13. RuBisCO, EC 4.1.1.39
   O2, oxygen + Ribulose 1,5-bisphosphate + 3 rubisco carboxylation/oxygenation constraint + 1.15244 prot_G01270 + 2.89058 prot_G01560 → 2 H+, proton + 3-Phosphoglycerate + 2-Phosphoglycolate  (chloroplast)
   Genes: ATws_4_CG10480 and ATws_4_5G37690

14. RuBisCO, EC 4.1.1.39
   O2, oxygen + Ribulose 1,5-bisphosphate + 3 rubisco carboxylation/oxygenation constraint + 1.15257 prot_G01410 + 2.89058 prot_G01560 → 2 H+, proton + 3-Phosphoglycerate + 2-Phosphoglycolate  (chloroplast)
   Genes: ATws_4_CG10480 and ATws_4_5G37700

15. RuBisCO, EC 4.1.1.39
   O2, oxygen + Ribulose 1,5-bisphosphate + 3 rubisco carboxylation/oxygenation constraint + 1.15244 prot_G01270 + 3.0458 prot_G01652 → 2 H+, proton + 3-Phosphoglycerate + 2-Phosphoglycolate  (chloroplast)
   Genes: ATws_4_CG10550 and ATws_4_5G37690

Genes: ATws_4_1G72810, ATws_4_5G36320, ATws_4_CG10370, ATws_4_1G60170, ATws_4_CG10550, ATws_4_5G37700, ATws_4_CG10670, ATws_4_5G37690, ATws_4_CG10480

Subsystem: MetaCyc:photorespiration I